Phenylpropanoid biosynthesis in an organism or community that the file does not name
Subsystem of S84_minglc_871_04-11-2021 (andreas-wagner-uzh/community-assembly-2022), a genome-scale metabolic model of an organism or community that the file does not name. It holds 6 reactions.
The model file names no subsystems; reactions are grouped by the subsystem or pathway that their identifiers have in BiGG, VMH, KEGG or MetaCyc, so a group may be only a fragment of its pathway.

1. Coniferyl aldehyde:NAD oxidoreductase (R05700)
   H2O + NAD + Ferulaldehyde => NADH + H+ + Ferulate  (cytosol)

2. 4-Coumaroyl-CoA:shikimate O-(hydroxycinnamoyl)transferase (R02416)
   4-Coumaroyl-CoA + skm => CoA + 4-Coumaroylshikimate  (cytosol)

3. trans-5-O-(4-coumaroyl)-D-quinate,NADPH:oxygen oxidoreductase (R04342)
   NADPH + O2 + H+ + p-Coumaroyl quinic acid => H2O + NADP + Chlorogenate  (cytosol)

4. 3,4-Dihydroxy-trans-cinnamate:CoA ligase (AMP-forming) (R01943)
   ATP + CoA + Caffeate => PPi + AMP + Caffeoyl-CoA  (cytosol)

5. 3,4-Dihydroxyphenylacetaldehyde:NADP+ oxidoreductase (R01941)
   NADPH + H+ + Caffeoyl-CoA => NADP + CoA + Caffeyl aldehyde  (cytosol)

6. Sinapate:CoA ligase (AMP-forming) (R02221)
   ATP + CoA + Sinapate => PPi + AMP + Sinapoyl-CoA  (cytosol)